AGORA2 Enterococcus faecium UAA725: Ubiquinone and other terpenoid-quinone biosynthesis
Organism: Enterococcus faecium UAA725
19 reactions and 2 genes.

reaction | equation | compartment | EC | gene rule | PMID
isochorismate synthase | chorismate <-> Isochorismate | cytosol | 5.4.99.6 | - | -
2 succinyl 6 hydroxy 2 4 cyclohexadiene 1 carboxylate synthase | 2-Oxoglutarate + H+ + Isochorismate <-> 2-Succinyl-6-hydroxy-2,4-cyclohexadiene-1-carboxylate + CO2 + Pyruvate | cytosol | 4.2.99.20, 2.2.1.9 | - | -
O-succinylbenzoate-CoA synthase | 2-Succinyl-6-hydroxy-2,4-cyclohexadiene-1-carboxylate -> H2O + o-Succinylbenzoate | cytosol | 4.2.1.- | - | -
o-succinylbenzoate-CoA ligase | ATP + CoA + o-Succinylbenzoate -> AMP + Diphosphate + O-Succinylbenzoyl-CoA | cytosol | 6.2.1.26 | - | -
1,4-dihydroxy-2-naphthoyl-CoA synthase | H+ + O-Succinylbenzoyl-CoA -> 1,4-Dihydroxy-2-naphthoyl-CoA + H2O | cytosol | - | - | -
1,4-dihydroxy-2-naphthoyl-CoA hydrolase | 1,4-Dihydroxy-2-naphthoyl-CoA + H2O -> CoA + 1,4-Dihydroxy-2-naphthoate + H+ | cytosol | - | - | -
1,4-dihydroxy-2-naphthoate octaprenyltransferase | 1,4-Dihydroxy-2-naphthoate + all-trans-Octaprenyl diphosphate -> 2-Demethylmenaquinone 8 + CO2 + H+ + Diphosphate | cytosol | - | 1157463.3.984.peg | -
S-adenosylmethione:2-demthylmenaquinone methyltransferase (menaquinone 8) | 2-Demethylmenaquinone 8 + S-Adenosyl-L-methionine <-> S-Adenosyl-L-homocysteine + H+ + Menaquinone 8 | cytosol | - | - | -
S-adenosylmethione,2-demthylmenaquinone methyltransferase (menaquinone 7) | S-Adenosyl-L-homocysteine + Menaquinol 7 + NADP+ -> 2-Demethylmenaquinone 7 + S-Adenosyl-L-methionine + NADPH | cytosol | - | - | -
1,4-dihydroxy-2-naphthoate polyprenyltransferase | 2-Demethylmenaquinone 7 + CO2 + NADH + Diphosphate -> 1,4-Dihydroxy-2-naphthoate + all-trans-Heptaprenyl diphosphate + NAD+ | cytosol | 2.5.1.74 | - | -
1,4-dihydroxy-2-naphthoate octaprenyltransferase | 1,4-Dihydroxy-2-naphthoate + H+ + all-trans-Octaprenyl diphosphate -> 2-Demethylmenaquinol 8 + CO2 + Diphosphate | cytosol | 2.5.1.74 | - | -
S-adenosylmethione:2-demthylmenaquinole methyltransferase (menaquinone 8) | 2-Demethylmenaquinol 8 + S-Adenosyl-L-methionine -> S-Adenosyl-L-homocysteine + H+ + Menaquinol 8 | cytosol | 2.1.1.163 | - | -
3-Dimethylubiquinonol 3-methyltransferase | 2-Octaprenyl-3-methyl-5-hydroxy-6-methoxy-1,4-benzoquinol + S-Adenosyl-L-methionine -> S-Adenosyl-L-homocysteine + H+ + Ubiquinol-8 | cytosol | 2.1.1.64 | - | -
2-Octaprenyl-6-methoxy-benzoquinol methylase | 2-Octaprenyl-6-methoxy-1,4-benzoquinol + S-Adenosyl-L-methionine -> 2-Octaprenyl-3-methyl-6-methoxy- 1,4-benzoquinol + S-Adenosyl-L-homocysteine + H+ | cytosol | 2.1.1.201 | - | -
2-Octaprenyl-3-methyl-6-methoxy-1,4-benzoquinol hydroxylase (anaerobic) | 2-Octaprenyl-3-methyl-6-methoxy- 1,4-benzoquinol + 2 ATP + 3 H2O + NAD+ -> 2-Octaprenyl-3-methyl-5-hydroxy-6-methoxy-1,4-benzoquinol + 2 ADP + 3 H+ + NADH + 2 phosphate | cytosol | 1.14.13.- | - | -
naphthoate synthase | O-Succinylbenzoyl-CoA -> CoA + 1,4-Dihydroxy-2-naphthoate | cytosol | 4.1.3.36 | - | -
2-octaprenyl-6-methoxyphenol hydroxylase (anaerobic) | 2-Octaprenyl-6-methoxyphenol + 2 ATP + 3 H2O + NAD+ -> 2-Octaprenyl-6-methoxy-1,4-benzoquinol + 2 ADP + 3 H+ + NADH + 2 phosphate | cytosol | 1.14.13.- | - | -
Octaprenyl-hydroxybenzoate decarboxylase | 3-Octaprenyl-4-hydroxybenzoate + H+ -> 2-Octaprenylphenol + CO2 | cytosol | 4.1.1.- | 1157463.3.413_6.peg | -
2-Octaprenylphenol hydroxylase (anaerobic) | 2-Octaprenylphenol + 2 ATP + 3 H2O + NAD+ -> 2-Octaprenyl-6-hydroxyphenol + 2 ADP + 3 H+ + NADH + 2 phosphate | cytosol | - | - | -

Genes: 1157463.3.984.peg, 1157463.3.413_6.peg